A KEGG organism pathway
Organism: Geobacillus sp. Y412MC61 (Prokaryotes > Bacteria > Bacilli > Geobacillus)
Projected from a reference pathway through KEGG orthologs, so not all of it need apply to this organism.

[Reaction sequence 1]
Step 1: L-Aspartate => 4-Phospho-L-aspartate. ATP + L-Aspartate <=> ADP + 4-Phospho-L-aspartate (R00480, EC 2.7.2.4). Catalysed by aspartate kinase: GYMC61_2061, GYMC61_3293.
Step 2: 4-Phospho-L-aspartate => L-Aspartate 4-semialdehyde. L-Aspartate 4-semialdehyde + Orthophosphate + NADP+ <=> 4-Phospho-L-aspartate + NADPH + H+ (R02291, EC 1.2.1.11). Catalysed by aspartate-semialdehyde dehydrogenase: GYMC61_2060.
Step 3: L-Aspartate 4-semialdehyde <=> L-Homoserine. L-Homoserine + NAD+ <=> L-Aspartate 4-semialdehyde + NADH + H+ (R01773, EC 1.1.1.3). Catalysed by homoserine dehydrogenase: GYMC61_3041. Alternatively: L-Homoserine + NADP+ <=> L-Aspartate 4-semialdehyde + NADPH + H+ (R01775, EC 1.1.1.3). Catalysed by homoserine dehydrogenase: GYMC61_3041.
Step 4: L-Homoserine => O-Phospho-L-homoserine. ATP + L-Homoserine <=> ADP + O-Phospho-L-homoserine (R01771, EC 2.7.1.39). Catalysed by homoserine kinase: GYMC61_3039.
Step 5: O-Phospho-L-homoserine => L-Threonine. O-Phospho-L-homoserine + H2O <=> L-Threonine + Orthophosphate (R01466, EC 4.2.3.1). Catalysed by threonine synthase: GYMC61_2573, GYMC61_3040.

[Reaction sequence 2]
Step 1: Glycine + Lipoylprotein <=> [Protein]-S8-aminomethyldihydrolipoyllysine + CO2 (R03425, EC 1.4.4.2). Catalysed by glycine cleavage system P protein (glycine dehydrogenase) subunit 1: GYMC61_0215; glycine cleavage system P protein (glycine dehydrogenase) subunit 2: GYMC61_0216.
Step 2: [Protein]-S8-aminomethyldihydrolipoyllysine + Tetrahydrofolate <=> Dihydrolipoylprotein + 5,10-Methylenetetrahydrofolate + Ammonia (R04125, EC 2.1.2.10). Catalysed by glycine cleavage system T protein (aminomethyltransferase): GYMC61_0214.
Step 3: Dihydrolipoylprotein => Lipoylprotein. Dihydrolipoylprotein + NAD+ <=> Lipoylprotein + NADH + H+ (R03815, EC 1.8.1.4). Catalysed by dihydrolipoyl dehydrogenase: GYMC61_0264, GYMC61_1835.
Step 4: From the substrate of step 2: Glycine + Tetrahydrofolate => Ammonia + 5,10-Methylenetetrahydrofolate. Glycine + Tetrahydrofolate + NAD+ <=> 5,10-Methylenetetrahydrofolate + Ammonia + CO2 + NADH + H+ (R01221, EC 1.4.1.27). Catalysed by glycine cleavage system P protein (glycine dehydrogenase) subunit 1: GYMC61_0215; glycine cleavage system P protein (glycine dehydrogenase) subunit 2: GYMC61_0216; dihydrolipoyl dehydrogenase: GYMC61_0264, GYMC61_1835; glycine cleavage system T protein (aminomethyltransferase): GYMC61_0214; glycine cleavage system H protein: GYMC61_3084.

[Reaction sequence 3 (genes listed for only part of it)]
Step 1: 3-Phospho-D-glycerate <=> 3-Phosphonooxypyruvate. 3-Phospho-D-glycerate + NAD+ <=> 3-Phosphonooxypyruvate + NADH + H+ (R01513, EC 1.1.1.95). Catalysed by D-3-phosphoglycerate dehydrogenase / 2-oxoglutarate reductase: GYMC61_0432.
Step 2: 3-Phosphonooxypyruvate <=> O-Phospho-L-serine. O-Phospho-L-serine + 2-Oxoglutarate <=> 3-Phosphonooxypyruvate + L-Glutamate (R04173, EC 2.6.1.52). Catalysed by phosphoserine aminotransferase: GYMC61_1454.
Step 3: O-Phospho-L-serine => L-Serine. Reaction R00582. No gene is listed for this step.

[Further reactions]
Glycine <=> L-Serine. 5,10-Methylenetetrahydrofolate + Glycine + H2O <=> Tetrahydrofolate + L-Serine (R00945, EC 2.1.2.1). Catalysed by glycine hydroxymethyltransferase: GYMC61_3425.
L-Serine => Pyruvate. L-Serine <=> Pyruvate + Ammonia (R00220, EC 4.3.1.17, 4.3.1.19). Catalysed by L-serine dehydratase: GYMC61_1965, GYMC61_1966; threonine dehydratase: GYMC61_2432, GYMC61_2586.
L-Cystathionine <=> L-Cysteine. L-Cystathionine + H2O <=> L-Cysteine + Ammonia + 2-Oxobutanoate (R01001, EC 4.4.1.1). Catalysed by cystathionine gamma-lyase / homocysteine desulfhydrase: GYMC61_0979.
Betaine aldehyde => Betaine. Betaine aldehyde + NAD+ + H2O <=> Betaine + NADH + 2 H+ (R02565, EC 1.2.1.8). Catalysed by betaine-aldehyde dehydrogenase: GYMC61_2758.
Betaine aldehyde => Betaine. Betaine aldehyde + NADP+ + H2O <=> Betaine + NADPH + 2 H+ (R02566, EC 1.2.1.8). Catalysed by betaine-aldehyde dehydrogenase: GYMC61_2758.
L-Threonine => 2-Oxobutanoate. L-Threonine <=> 2-Oxobutanoate + Ammonia (R00996, EC 4.3.1.19). Catalysed by threonine dehydratase: GYMC61_2432, GYMC61_2586.
D-Serine <=> Pyruvate. D-Serine <=> Pyruvate + Ammonia (R00221, EC 4.3.1.18). Catalysed by D-serine dehydratase: GYMC61_2763.
L-Serine => Phosphatidylserine. CDP-diacylglycerol + L-Serine <=> CMP + Phosphatidylserine (R01800, EC 2.7.8.8). Catalysed by CDP-diacylglycerol---serine O-phosphatidyltransferase: GYMC61_0988.
L-Serine => L-Tryptophan. L-Serine + Indoleglycerol phosphate <=> L-Tryptophan + D-Glyceraldehyde 3-phosphate + H2O (R02722, EC 4.2.1.20). Catalysed by tryptophan synthase alpha chain: GYMC61_0481; tryptophan synthase beta chain: GYMC61_0480, GYMC61_2939.
D-Glycerate => 2-Phospho-D-glycerate. D-Glycerate + ATP <=> 2-Phospho-D-glycerate + ADP (R08572, EC 2.7.1.165). Catalysed by glycerate 2-kinase: GYMC61_3529.
2-Phospho-D-glycerate <=> 3-Phospho-D-glycerate (R01518, EC 5.4.2.12). Catalysed by 2,3-bisphosphoglycerate-independent phosphoglycerate mutase: GYMC61_3134.

Name of this pathway: Glycine, serine and threonine metabolism - Geobacillus sp. Y412MC61
KEGG pathway gyc00260
Class: Metabolism > Amino acid metabolism

[Modules complete in this genome]
Threonine biosynthesis, aspartate => homoserine => threonine (M00018)
Glycine cleavage system (M00621)
